Cardiolipin Biosynthesis CL(12:0/12:0/12:0/12:0) (SMP0669082)

Organism: Escherichia coli (strain ATCC 8739 / DSM 1576 / Crooks)
Category: Metabolite Pathway / Metabolic
Propagated by homology from SMP0641384

Description:
Phospholipids are membrane components in E. coli. The major phospholipids of E. coli are phosphatidylethanolamine, phosphatidylglycerol, and cardiolipin. All phospholipids contain sn-glycerol-3-phosphate esterified with fatty acids at the sn-1 and sn-2 positions. The reaction starts from a glycerone phosphate (dihydroxyacetone phosphate) produced in glycolysis. The glycerone phosphate is transformed into an sn-glycerol 3-phosphate (glycerol 3 phosphate) by NADPH-driven glycerol-3-phosphate dehydrogenase. sn-Glycerol 3-phosphate is transformed to a 1-acyl-sn-glycerol 3-phosphate (lysophosphatidic acid). This can be achieved by an sn-glycerol-3-phosphate acyltransferase that interacts either with a long-chain acyl-CoA or with an acyl-[acp]. The 1-acyl-sn-glycerol 3-phosphate is transformed into a 1,2-diacyl-sn-glycerol 3-phosphate (phosphatidic acid) through a 1-acylglycerol-3-phosphate O-acyltransferase. This compound is then converted into a CPD-diacylglycerol through a CTP phosphatidate cytididyltransferase. CPD-diacylglycerol can be transformed either into an L-1-phosphatidylserine or an L-1-phosphatidylglycerol-phosphate through a phosphatidylserine synthase or a phosphatidylglycerophosphate synthase, respectively. The L-1-phosphatidylserine transforms into L-1-phosphatidylethanolamine through a phosphatidylserine decarboxylase. On the other hand, L-1-phosphatidylglycerol-phosphate gets transformed into an L-1-phosphatidyl-glycerol through a phosphatidylglycerophosphatase. These 2 products combine to produce a cardiolipin and an ethanolamine. The L-1 phosphatidyl-glycerol can also interact with cardiolipin synthase resulting in a glycerol and a cardiolipin.

References:
PMID 8041620, PMID 9278503, PMID 16738553, PMID 10074094, PMID 6251087, PMID 6997313, PMID 1557036, PMID 2995358, PMID 2002065, PMID 9205837, PMID 3042771, PMID 7610040, PMID 2846511, PMID 8940025, PMID 9097039, PMID 2846510, PMID 8905232